180_genome (pavan-kumar-s/community_modelling): bile acids epimerization
Organism: an organism or community that the file does not name
8 reactions and 3 genes.

1. 3alpha-Hydroxy-5beta-cholanate:NAD+ oxidoreductase (rxn02890_c0), EC 1.1.1.52
   NAD + Lithocholate ⇌ H+ + NADH + 3-Oxo-5beta-cholanate  (cytosol)
   Genes: NODE_1_1221241_1219670
   KEGG R04139; MetaNetX MNXR108682

2. 3beta-hydroxycholanate 3-dehydrogenase (NAD+) forming isoLCA (rxn41954_c0), EC 1.1.1.391
   NAD + Isolithocholate ⇌ H+ + NADH + 3-Oxo-5beta-cholanate  (cytosol)
   Genes: NODE_1_1359852_1359034 or NODE_1_853951_853148

3. 3,7,12-trioxo-5beta-cholanate dehydrogenase (rxn21854_c0), EC 1.1.1.52
   NAD + Cholate ⇌ H+ + NADH + (5beta,7alpha,12alpha)-7,12-dihydroxy-3-oxocholan-24-oate  (cytosol)
   Genes: NODE_1_1221241_1219670

4. 3beta-hydroxysteroid dehydrogenase (rxn21855_c0), EC 1.1.1.391
   H+ + NADH + (5beta,7alpha,12alpha)-7,12-dihydroxy-3-oxocholan-24-oate ⇌ NAD + (3beta,5beta,7alpha,12alpha)-3,7,12-trihydroxycholan-24-oate  (cytosol)
   Genes: NODE_1_1359852_1359034 or NODE_1_853951_853148

5. 3beta-hydroxycholanate 3-dehydrogenase (NAD+) forming isoDCA (rxn42927_c0), EC 1.1.1.391
   NAD + 3beta,12alpha-dihydroxy-5beta-cholan-24-oate ⇌ H+ + NADH + (5beta,12alpha)-12-hydroxy-3-oxocholan-24-oate  (cytosol)
   Genes: NODE_1_1359852_1359034 or NODE_1_853951_853148

6. 3alpha-hydroxycholanate dehydrogenase (NAD+) utilizing DCA (rxn45097_c0), EC 1.1.1.52
   NAD + Deoxycholate ⇌ H+ + NADH + (5beta,12alpha)-12-hydroxy-3-oxocholan-24-oate  (cytosol)
   Genes: NODE_1_1221241_1219670

7. 3-alpha hydroxysteroid dehydrogenase, NAD+ dependent (rxn90075_c0), EC 1.1.1.52
   NAD [cytosol] + Cholate [extracellular space] ⇌ H+ [cytosol] + NADH [cytosol] + (5beta,7alpha,12alpha)-7,12-dihydroxy-3-oxocholan-24-oate [extracellular space]
   Genes: NODE_1_1221241_1219670

8. 3-beta hydroxysteroid dehydrogenase, NAD+ dependent (rxn90076_c0), EC 1.1.1.391
   H+ [cytosol] + NADH [cytosol] + (5beta,7alpha,12alpha)-7,12-dihydroxy-3-oxocholan-24-oate [extracellular space] ⇌ NAD [cytosol] + (3beta,5beta,7alpha,12alpha)-3,7,12-trihydroxycholan-24-oate [extracellular space]
   Genes: NODE_1_1359852_1359034 or NODE_1_853951_853148